Pathway: Caprolactam degradation - Klebsiella pneumoniae subsp. pneumoniae KPNIH24
KEGG pathway kph00930
Organism: Klebsiella pneumoniae subsp. pneumoniae KPNIH24 (Prokaryotes > Bacteria > Enterobacteria > Klebsiella)
The steps and any description are KEGG's general ones. This genome's genes are matched to them by orthology.
Class: Metabolism > Xenobiotics biodegradation and metabolism

## Reactions
* 5-Carboxy-2-pentenoyl-CoA => (3S)-3-Hydroxyadipyl-CoA. 5-Carboxy-2-pentenoyl-CoA + H2O <=> (3S)-3-Hydroxyadipyl-CoA (R06942, EC 4.2.1.17). Catalysed by enoyl-CoA hydratase: KPNIH24_16345; 3-hydroxyacyl-CoA dehydrogenase / enoyl-CoA hydratase / 3-hydroxybutyryl-CoA epimerase: fadJ (KPNIH24_09710); 3-hydroxyacyl-CoA dehydrogenase / enoyl-CoA hydratase / 3-hydroxybutyryl-CoA epimerase / enoyl-CoA isomerase: fadB (KPNIH24_00990).
* (3S)-3-Hydroxyadipyl-CoA => 3-Oxoadipyl-CoA. (3S)-3-Hydroxyadipyl-CoA + NAD+ <=> 3-Oxoadipyl-CoA + NADH + H+ (R06941, EC 1.1.1.35). Catalysed by 3-hydroxyacyl-CoA dehydrogenase / enoyl-CoA hydratase / 3-hydroxybutyryl-CoA epimerase: fadJ; 3-hydroxyacyl-CoA dehydrogenase / enoyl-CoA hydratase / 3-hydroxybutyryl-CoA epimerase / enoyl-CoA isomerase: fadB.

## Compounds on the reference map, across all species
Cyclohexanone; Cyclohexylamine; Cyclohexanol; 2-Hydroxycyclohexan-1-one; N-(6-Aminohexanoyl)-6-aminohexanoate; epsilon-Caprolactone; 3-Oxoadipyl-CoA; 6-Aminohexanoate; Cyclohexylsulfamate; 6-Hydroxyhexan-6-olide; trans-1,2-Cyclohexanediol; 1,8-Diazacyclotetradecane-2,9-dione; Adipate semialdehyde; 6-Hydroxyhexanoic acid; Adipate; Cyclohexane-1,2-dione; epsilon-Caprolactam; Cyclohexane; N-Cyclohexylformamide; Cyclohexyl isocyanide; cis-1,2-Cyclohexanediol; Adipyl-CoA; 5-Carboxy-2-pentenoyl-CoA; (3S)-3-Hydroxyadipyl-CoA; [N-(6-Aminohexanoyl)]n; 6-Aminohexanoate cyclic oligomer

## Related pathways
* Benzoate degradation
